KBase model GCF_001610975.1: Pyrimidine metabolism
Organism: Sphingopyxis terrae subsp. terrae NBRC 15098
31 reactions and 31 genes.
The model file names no subsystems; reactions are grouped by the subsystem or pathway that their identifiers have in BiGG, VMH, KEGG or MetaCyc, so a group may be only a fragment of its pathway.

1. ATP:CMP phosphotransferase, EC 2.7.4.14, 2.7.4.25
   ATP + CMP + H+ <=> ADP + CDP  (cytosol)
   Genes: AOA14_RS15910

2. 2'-Deoxycytidine diphosphate:oxidized-thioredoxin 2'-oxidoreductase, EC 1.17.4.1
   CDP + trdrd => H2O + dCDP + trdox  (cytosol)
   Genes: AOA14_RS03235 or AOA14_RS03225

3. ATP:dCDP phosphotransferase, EC 2.7.4.6
   ATP + dCDP <=> ADP + dCTP  (cytosol)
   Genes: AOA14_RS17870

4. dCTP aminohydrolase, EC 3.5.4.13
   H2O + H+ + dCTP => NH3 + dUTP  (cytosol)
   Genes: AOA14_RS13975

5. ATP:dUDP phosphotransferase, EC 2.7.4.6
   ATP + dUDP <=> ADP + dUTP  (cytosol)
   Genes: AOA14_RS17870

6. dUTP nucleotidohydrolase, EC 3.6.1.19, 3.6.1.23
   H2O + dUTP => PPi + 2 H+ + dUMP  (cytosol)
   Genes: AOA14_RS06020

7. ATP:deoxyuridine 5'-phosphotransferase, EC 2.7.1.21
   ATP + Deoxyuridine <=> ADP + H+ + dUMP  (cytosol)
   Genes: AOA14_RS04830

8. 2'-Deoxyuridine 5'-monophosphate phosphohydrolase, EC 3.1.3.5
   H2O + dUMP => Phosphate + Deoxyuridine  (cytosol)
   Genes: AOA14_RS12630

9. 5,10-Methylenetetrahydrofolate:dUMP C-methyltransferase, EC 2.1.1.45
   5-10-Methylenetetrahydrofolate + dUMP => dTMP + Dihydrofolate  (cytosol)
   Genes: AOA14_RS15135

10. ATP:thymidine 5'-phosphotransferase, EC 2.7.1.21
   ATP + Thymidine <=> ADP + H+ + dTMP  (cytosol)
   Genes: AOA14_RS04830

11. ATP:dTMP phosphotransferase, EC 2.7.4.12, 2.7.4.13, 2.7.4.9
   ATP + H+ + dTMP <=> ADP + dTDP  (cytosol)
   Genes: AOA14_RS15535

12. ATP:dTDP phosphotransferase, EC 2.7.4.6
   ATP + dTDP <=> ADP + TTP  (cytosol)
   Genes: AOA14_RS17870

13. ATP:dCMP phosphotransferase, EC 2.7.4.14, 2.7.4.25
   ATP + H+ + dCMP <=> ADP + dCDP  (cytosol)
   Genes: AOA14_RS15910

14. NADPH:oxidized-thioredoxin oxidoreductase, EC 1.6.4.5, 1.8.1.9
   NADPH + H+ + trdox <=> NADP + trdrd  (cytosol)
   Genes: AOA14_RS04490 and AOA14_RS13035 and AOA14_RS16110 and AOA14_RS02035

15. 2'-Deoxyuridine 5'-diphosphate:oxidized-thioredoxin 2'-oxidoreductase, EC 1.17.4.1
   UDP + trdrd => H2O + dUDP + trdox  (cytosol)
   Genes: AOA14_RS03235 or AOA14_RS03225

16. ATP:CDP phosphotransferase, EC 2.7.4.6
   ATP + CDP <=> ADP + CTP  (cytosol)
   Genes: AOA14_RS17870

17. UTP:ammonia ligase(ADP-forming), EC 6.3.4.2
   ATP + NH3 + UTP <=> ADP + Phosphate + CTP + 2 H+  (cytosol)
   Genes: AOA14_RS16910

18. CTP aminohydrolase, EC 3.5.4.13
   H2O + CTP + H+ => NH3 + UTP  (cytosol)
   Genes: AOA14_RS13975

19. UTP:L-glutamine amido-ligase (ADP-forming), EC 6.3.4.2
   H2O + ATP + L-Glutamine + UTP => ADP + Phosphate + L-Glutamate + CTP + 2 H+  (cytosol)
   Genes: AOA14_RS16910

20. ATP:UDP phosphotransferase, EC 2.7.4.6
   ATP + UDP <=> ADP + UTP  (cytosol)
   Genes: AOA14_RS17870

21. Orotidine-5'-phosphate:diphosphate phospho-alpha-D-ribosyl-transferase, EC 2.4.2.10
   PRPP + Orotate => PPi + H+ + Orotidylic acid  (cytosol)
   Genes: AOA14_RS18245

22. orotidine-5'-phosphate carboxy-lyase (UMP-forming), EC 4.1.1.23
   H+ + Orotidylic acid => CO2 + UMP  (cytosol)
   Genes: AOA14_RS15795

23. ATP:UMP phosphotransferase, EC 2.7.4.14, 2.7.4.22, 2.7.4.4
   ATP + H+ + UMP => ADP + UDP  (cytosol)

24. (S)-Dihydroorotate amidohydrolase, EC 3.5.2.3
   H2O + S-Dihydroorotate <=> H+ + N-Carbamoyl-L-aspartate  (cytosol)
   Genes: AOA14_RS17625 and AOA14_RS16515

25. ITP:cytidine 5'-phosphotransferase, EC 2.7.1.48
   ITP + Cytidine <=> CMP + H+ + IDP  (cytosol)
   Genes: AOA14_RS15910

26. uracil hydro-lyase (adding D-ribose 5-phosphate;pseudouridine-5'-phosphate-forming), EC 3.2.-.-, 4.2.1.70
   Uracil + ribose-5-phosphate => H2O + Pseudouridine 5'-phosphate  (cytosol)
   Genes: (AOA14_RS04815 and AOA14_RS00215) or (AOA14_RS15840 and AOA14_RS18150 and AOA14_RS10880 and AOA14_RS02350 and AOA14_RS05940)

27. P1,P4-bis(5'-uridyl)-tetraphosphate uridylohydrolase, EC 3.6.1.17
   H2O + UppppU => UTP + H+ + UMP  (cytosol)
   Genes: AOA14_RS10355

28. hydrogen-carbonate:L-glutamine amido-ligase (ADP-forming, carbamate-phosphorylating), EC 6.3.5.5
   H2O + 2 ATP + L-Glutamine + H2CO3 => 2 ADP + Phosphate + L-Glutamate + 2 H+ + Carbamoylphosphate  (cytosol)
   Genes: AOA14_RS12705 and AOA14_RS12700

29. Carbamoyl-phosphate:L-aspartate carbamoyltransferase, EC 2.1.3.2
   L-Aspartate + Carbamoylphosphate => Phosphate + H+ + N-Carbamoyl-L-aspartate  (cytosol)
   Genes: AOA14_RS16510

30. Deoxycytidine aminohydrolase, EC 3.5.4.14, 3.5.4.5
   H2O + H+ + Deoxycytidine => NH3 + Deoxyuridine  (cytosol)
   Genes: AOA14_RS13980

31. Cytidine aminohydrolase, EC 3.5.4.5
   H2O + H+ + Cytidine => NH3 + Uridine  (cytosol)
   Genes: AOA14_RS13980